One subsystem of Path2Models BMID000000142202, a genome-scale metabolic model of Chlamydia trachomatis serovar D (strain D-EC): 27 reactions and 32 genes.
The model assigns no subsystems; reactions are grouped by the KEGG pathway of their KEGG reaction, so a group may be only a fragment of its pathway. Arrows are two-way because the pipeline did not curate directions.

1. D-fructose-1,6-bisphosphate D-glyceraldehyde-3-phosphate-lyase (glycerone-phosphate-forming), EC 4.1.2.13
   D-fructofuranose 1,6-bisphosphate(4-) <=> D-glyceraldehyde 3-phosphate + glycerone phosphate  (intracellular)
   Genes: CTDEC_0215 or MetaCyc_GJU4_226_MONOMER
   KEGG R01068, R01070

2. D-glyceraldehyde-3-phosphate:NAD+ oxidoreductase (phosphorylating), EC 1.2.1.12, 1.2.1.13, 1.2.1.59
   H(+) + NADH(2-) + 3-phosphonato-D-glyceroyl phosphate(4-) <=> D-glyceraldehyde 3-phosphate + NAD(+) + phosphate  (intracellular)
   Genes: CTDEC_0505
   KEGG R01061

3. D-glyceraldehyde-3-phosphate aldose-ketose-isomerase, EC 5.3.1.1
   glycerone phosphate <=> D-glyceraldehyde 3-phosphate  (intracellular)
   Genes: CTDEC_0328 or MetaCyc_GJU4_346_MONOMER
   KEGG R01015

4. D-glyceraldehyde-3-phosphate:NADP+ oxidoreductase (phosphorylating), EC 1.2.1.13, 1.2.1.59
   H(+) + 3-phosphonato-D-glyceroyl phosphate(4-) + NADPH <=> NADP(+) + D-glyceraldehyde 3-phosphate + phosphate  (intracellular)
   Genes: CTDEC_0505 or MetaCyc_GJU4_536_MONOMER
   KEGG R01063

5. D-glyceraldehyde 3-phosphate:NADP+ oxidoreductase, EC 1.2.1.9
   H2O + NADP(+) + D-glyceraldehyde 3-phosphate <=> 2 H(+) + 3-phospho-D-glycerate + NADPH  (intracellular)
   Genes: MetaCyc_GJU4_536_MONOMER
   KEGG R01058

6. 2-Phospho-D-glycerate 2,3-phosphomutase, EC 5.4.2.1, 5.4.2.4
   3-phospho-D-glycerate <=> 2-phospho-D-glycerate  (intracellular)
   Genes: CTDEC_0722 or MetaCyc_GJU4_763_MONOMER
   KEGG R01518

7. 2-phospho-D-glycerate hydro-lyase (phosphoenolpyruvate-forming), EC 4.2.1.11
   H2O + phosphoenolpyruvate <=> 2-phospho-D-glycerate  (intracellular)
   Genes: CTDEC_0587 or MetaCyc_GJU4_618_MONOMER
   KEGG R00658

8. ATP:3-phospho-D-glycerate 1-phosphotransferase, EC 2.7.2.3
   3-phosphonato-D-glyceroyl phosphate(4-) + ADP <=> 3-phospho-D-glycerate + ATP  (intracellular)
   Genes: CTDEC_0693 or MetaCyc_GJU4_733_MONOMER
   KEGG R01512

9. enzyme N6-(dihydrolipoyl)lysine:NAD+ oxidoreductase, EC 1.8.1.4
   H(+) + NADH(2-) + Enzyme N6-(lipoyl)lysine <=> dihydrolipoylprotein + NAD(+)  (intracellular)
   Genes: CTDEC_0557 or CTDEC_0054 or CTDEC_0055 or CTDEC_0400 or CTDEC_0340 or CTDEC_0245 or CTDEC_0246 or CTDEC_0247
   KEGG R07618

10. acetyl-CoA:enzyme N6-(dihydrolipoyl)lysine S-acetyltransferase, EC 2.3.1.12
   dihydrolipoylprotein + acetyl-CoA(4-) <=> CoA + [Dihydrolipoyllysine-residue acetyltransferase] S-acetyldihydrolipoyllysine  (intracellular)
   Genes: CTDEC_0247 or CTDEC_0245 or CTDEC_0246 or CTDEC_0557
   KEGG R02569

11. R03270, EC 1.2.4.1
   H(+) + [Dihydrolipoyllysine-residue acetyltransferase] S-acetyldihydrolipoyllysine + Thiamine diphosphate <=> 2-Hydroxyethyl-ThPP + Enzyme N6-(lipoyl)lysine  (intracellular)
   Genes: CTDEC_0245 or CTDEC_0246 or CTDEC_0247 or CTDEC_0557
   KEGG R03270

12. pyruvate:thiamin diphosphate acetaldehydetransferase (decarboxylating), EC 1.2.4.1, 2.2.1.6, 4.1.1.1
   H(+) + H(+) + pyruvate + Thiamine diphosphate <=> CO(2) + 2-Hydroxyethyl-ThPP  (intracellular)
   Genes: CTDEC_0245 or CTDEC_0246 or CTDEC_0247 or CTDEC_0557 or MetaCyc_GJU4_259_MONOMER or MetaCyc_GJU4_260_MONOMER or MetaCyc_GJU4_261_MONOMER
   KEGG R00014

13. GTP:oxaloacetate carboxy-lyase (adding GTP;phosphoenolpyruvate-forming), EC 4.1.1.32
   H(+) + oxaloacetate + GTP <=> CO(2) + GDP(2-) + phosphoenolpyruvate  (intracellular)
   Genes: CTDEC_0710 or MetaCyc_GJU4_751_MONOMER
   KEGG R00431

14. ITP:oxaloacetate carboxy-lyase (adding ITP; phosphoenolpyruvate-forming), EC 4.1.1.32, 4.1.1.49
   H(+) + CO(2) + phosphoenolpyruvate + IDP <=> ITP(3-) + oxaloacetate  (intracellular)
   Genes: CTDEC_0710
   KEGG R00726

15. ATP:oxaloacetate carboxy-lyase (transphosphorylating;phosphoenolpyruvate-forming), EC 4.1.1.49
   CO(2) + ADP + phosphoenolpyruvate <=> ATP + oxaloacetate  (intracellular)
   Genes: CTDEC_0710 or MetaCyc_GJU4_751_MONOMER
   KEGG R00341

16. pyruvate:ferredoxin 2-oxidoreductase (CoA-acetylating), EC 1.2.7.-, 1.2.7.1
   H(+) + CO(2) + reduced ferredoxin + acetyl-CoA(4-) <=> CoA + oxidized ferredoxin + pyruvate  (intracellular)
   Genes: CTDEC_0245 or CTDEC_0246 or CTDEC_0247 or CTDEC_0557
   KEGG R01196

17. ATP:pyruvate 2-O-phosphotransferase, EC 2.7.1.40
   pyruvate + ATP <=> H(+) + ADP + phosphoenolpyruvate  (intracellular)
   Genes: CTDEC_0332 or CTDEC_0500 or MetaCyc_GJU4_351_MONOMER
   KEGG R00200

18. (S)-Lactate:NAD+ oxidoreductase, EC 1.1.1.27
   H(+) + NADH(2-) + pyruvate <=> (S)-lactate + NAD(+)  (intracellular)
   KEGG R00703

19. ATP:D-fructose-6-phosphate 1-phosphotransferase, EC 2.7.1.11
   H(+) + D-fructofuranose 1,6-bisphosphate(4-) + ADP <=> ATP + beta-D-fructofuranose 6-phosphate(2-)  (intracellular)
   Genes: CTDEC_0205
   KEGG R00756, R04779

20. alpha-D-Glucose 6-phosphate ketol-isomerase, EC 5.3.1.9
   beta-D-fructofuranose 6-phosphate(2-) <=> alpha-D-glucose 6-phosphate(2-)  (intracellular)
   Genes: CTDEC_0378 or MetaCyc_GJU4_399_MONOMER
   KEGG R02740

21. alpha-D-Glucose 6-phosphate ketol-isomerase, EC 5.1.3.15, 5.3.1.9
   alpha-D-glucose 6-phosphate(2-) <=> beta-D-glucose 6-phosphate(2-)  (intracellular)
   Genes: CTDEC_0378
   KEGG R02739

22. D-glucose-6-phosphate aldose-ketose-isomerase, EC 5.3.1.9
   beta-D-fructofuranose 6-phosphate(2-) <=> beta-D-glucose 6-phosphate(2-)  (intracellular)
   Genes: CTDEC_0378 or MetaCyc_GJU4_399_MONOMER
   KEGG R00771, R03321

23. ATP:beta-D-glucose 6-phosphotransferase, EC 2.7.1.1, 2.7.1.2
   H(+) + beta-D-glucose 6-phosphate(2-) + ADP <=> beta-D-glucose + ATP  (intracellular)
   KEGG R01600

24. D-glucose 1-epimerase, EC 5.1.3.3
   beta-D-glucose <=> alpha-D-glucose  (intracellular)
   KEGG R01602

25. alpha-D-Glucose 1-phosphate 1,6-phosphomutase, EC 5.4.2.10, 5.4.2.2, 5.4.2.5, 5.4.2.6, 5.4.2.8
   alpha-D-glucose 6-phosphate(2-) <=> alpha-D-glucose 1-phosphate(2-)  (intracellular)
   Genes: MetaCyc_GJU4_309_MONOMER
   KEGG R00959

26. D-Fructose-1,6-bisphosphate 1-phosphohydrolase, EC 3.1.3.11
   H2O + D-fructofuranose 1,6-bisphosphate(4-) <=> beta-D-fructofuranose 6-phosphate(2-) + phosphate  (intracellular)
   Genes: CTDEC_0205
   KEGG R00762, R04780

27. ADP:D-fructose-6-phosphate 1-phosphotransferase, EC 2.7.1.146
   H(+) + AMP + D-fructofuranose 1,6-bisphosphate(4-) <=> ADP + beta-D-fructofuranose 6-phosphate(2-)  (intracellular)
   Genes: CTDEC_0205
   KEGG R05805, R09084

Genes: CTDEC_0215, MetaCyc_GJU4_226_MONOMER, CTDEC_0245, CTDEC_0246, CTDEC_0247, CTDEC_0557, MetaCyc_GJU4_259_MONOMER, MetaCyc_GJU4_260_MONOMER, MetaCyc_GJU4_261_MONOMER, CTDEC_0332, CTDEC_0500, MetaCyc_GJU4_351_MONOMER, CTDEC_0587, MetaCyc_GJU4_618_MONOMER, CTDEC_0722, MetaCyc_GJU4_763_MONOMER, CTDEC_0505, CTDEC_0328, MetaCyc_GJU4_346_MONOMER, CTDEC_0205, CTDEC_0378, MetaCyc_GJU4_399_MONOMER, CTDEC_0054, CTDEC_0055, CTDEC_0400, CTDEC_0340, CTDEC_0693, MetaCyc_GJU4_733_MONOMER, CTDEC_0710, MetaCyc_GJU4_751_MONOMER, MetaCyc_GJU4_536_MONOMER, MetaCyc_GJU4_309_MONOMER

Subsystem: Glycolysis / Gluconeogenesis